acetyl-CoA biosynthesis (from citrate) in an organism or community that the file does not name
Subsystem of ViNE_precursor (diCenzo-GC/ViNE_Reconstruction), a genome-scale metabolic model of an organism or community that the file does not name. It holds 7 reactions and 21 genes.

1. ATP citrate synthase
   Leave_ATP + Leave_CIT + Leave_CO-A → Leave_Pi + Leave_ADP + Leave_OXALACETIC_ACID + Leave_ACETYL-COA  (C)
   Genes: Leave_MtrunA17Chr5g0413331 or Leave_MtrunA17Chr2g0309471 or Leave_MtrunA17Chr2g0294381

2. ATP citrate synthase
   Root_ATP + Root_CIT + Root_CO-A → Root_Pi + Root_ADP + Root_OXALACETIC_ACID + Root_ACETYL-COA  (C)
   Genes: Root_MtrunA17Chr5g0413331 or Root_MtrunA17Chr2g0309471 or Root_MtrunA17Chr2g0294381

3. ATP citrate synthase
   NoduleI_ATP + NoduleI_CO-A + NoduleI_CIT → NoduleI_Pi + NoduleI_ADP + NoduleI_OXALACETIC_ACID + NoduleI_ACETYL-COA  (C)
   Genes: NoduleI_MtrunA17Chr5g0413331 or NoduleI_MtrunA17Chr2g0309471 or NoduleI_MtrunA17Chr2g0294381

4. ATP citrate synthase
   NoduleIId_ATP + NoduleIId_CO-A + NoduleIId_CIT → NoduleIId_Pi + NoduleIId_ADP + NoduleIId_OXALACETIC_ACID + NoduleIId_ACETYL-COA  (C)
   Genes: NoduleIId_MtrunA17Chr5g0413331 or NoduleIId_MtrunA17Chr2g0309471 or NoduleIId_MtrunA17Chr2g0294381

5. ATP citrate synthase
   NoduleIIp_ATP + NoduleIIp_CO-A + NoduleIIp_CIT → NoduleIIp_Pi + NoduleIIp_ADP + NoduleIIp_OXALACETIC_ACID + NoduleIIp_ACETYL-COA  (C)
   Genes: NoduleIIp_MtrunA17Chr5g0413331 or NoduleIIp_MtrunA17Chr2g0309471 or NoduleIIp_MtrunA17Chr2g0294381

6. ATP citrate synthase
   NoduleIZ_ATP + NoduleIZ_CO-A + NoduleIZ_CIT → NoduleIZ_Pi + NoduleIZ_ADP + NoduleIZ_OXALACETIC_ACID + NoduleIZ_ACETYL-COA  (C)
   Genes: NoduleIZ_MtrunA17Chr5g0413331 or NoduleIZ_MtrunA17Chr2g0309471 or NoduleIZ_MtrunA17Chr2g0294381

7. ATP citrate synthase
   NoduleIII_ATP + NoduleIII_CO-A + NoduleIII_CIT → NoduleIII_Pi + NoduleIII_ADP + NoduleIII_OXALACETIC_ACID + NoduleIII_ACETYL-COA  (C)
   Genes: NoduleIII_MtrunA17Chr5g0413331 or NoduleIII_MtrunA17Chr2g0309471 or NoduleIII_MtrunA17Chr2g0294381